Path2Models BMID000000142510: Benzoxazinoid biosynthesis
Organism: Simiduia agarivorans (strain DSM 21679 / JCM 13881 / BCRC 17597 / SA1)
1 reaction and 1 gene.
The model assigns no subsystems; reactions are grouped by the KEGG pathway of their KEGG reaction, so a group may be only a fragment of its pathway. Arrows are two-way because the pipeline did not curate directions.

1. (1S,2R)-1-C-(indol-3-yl)glycerol 3-phosphate D-glyceraldehyde-3-phosphate-lyase, EC 4.1.2.8, 4.2.1.20
   indole + D-glyceraldehyde 3-phosphate ⇌ (1S,2R)-1-C-(indol-3-yl)glycerol 3-phosphate(2-)  (intracellular)
   Genes: M5M_00605